One subsystem of gapseq_com (YunliEricHsieh/IMIC), a genome-scale metabolic model of an organism or community that the file does not name: 8 reactions and 23 genes.
The model file names no subsystems; reactions are grouped by the subsystem or pathway that their identifiers have in BiGG, VMH, KEGG or MetaCyc, so a group may be only a fragment of its pathway.

1. protoheme ferro-lyase (protoporphyrin-forming)
   Protoporphyrin-c0 + Fe2+-c0 → 2 H+-c0 + Heme-c0  (c 8)
   Genes: HLX50_08530 or HLX50_11260 or HLX50_17800

2. Uroporphyrinogen-III carboxy-lyase
   4 H+-c0 + UroporphyrinogenIII-c0 → 4 CO2-c0 + CoproporphyrinogenIII-c0  (c 8)
   Genes: HLX50_11865

3. Coproporphyrinogen:oxygen oxidoreductase(decarboxylating)
   2 H+-c0 + O2-c0 + CoproporphyrinogenIII-c0 → 2 CO2-c0 + ProtoporphyrinogenIX-c0 + 2 H2O-c0  (c 8)
   Genes: HLX50_09235

4. protoporphyrinogen-IX:oxygen oxidoreductase
   2 ProtoporphyrinogenIX-c0 + 3 O2-c0 → 2 Protoporphyrin-c0 + 6 H2O-c0  (c 8)
   Genes: HLX50_05380

5. protoporphyrinogen oxidase (anaerobic)
   ProtoporphyrinogenIX-c0 + 3 Fumarate-c0 → Protoporphyrin-c0 + 3 Succinate-c0  (c 8)
   Genes: HLX50_08055

6. coproporphyrinogen oxidase
   2 H+-c0 + 2 O2-c0 + CoproporphyrinogenIII-c0 → 2 CO2-c0 + ProtoporphyrinogenIX-c0 + 2 H2O2-c0  (c 8)
   Genes: HLX50_06030 and HLX50_12375

7. Uroporphyrinogen I carboxy-lyase
   4 H+-c0 + UroporphyrinogenI-c0 → 4 CO2-c0 + CoproporphyrinogenI-c0  (c 8)
   Genes: HLX50_05355 or HLX50_09775 or HLX50_10420 or HLX50_18945 or HLX50_19225

8. protoheme ferro-lyase (protoporphyrin-forming)
   2 H+-c0 + Heme-c0 → Protoporphyrin-c0 + Fe2+-c0  (c 8)
   Genes: HLX50_01105 or HLX50_07105 or HLX50_07185 or HLX50_07970 or HLX50_16125 or HLX50_19530 or HLX50_20155 or HLX50_22685 or HLX50_23205

Subsystem: heme b biosynthesis I (aerobic)